Pathway: Degradation of aromatic compounds - Streptomyces lincolnensis
KEGG pathway sls01220
Organism: Streptomyces lincolnensis (Prokaryotes > Bacteria > Actinomycetota > Streptomyces)
Derived from the reference map by orthology, which does not show that the pathway is active here.
Class: Pathway map

Microorganisms are known to be capable of degrading diverse chemical substances including man-made chemicals in the environment that are mostly aromatic compounds. This diagram illustrates combination patterns of reaction modules for biodegradation of aromatic compounds, consisting of three main types of ring dihydroxylation modules, followed by meta- or ortho-cleavage modules, together with an optional preprocessing module for converting methyl group to carboxyl group on the aromatic ring.

[Xylene degradation, xylene => methylbenzoate (module M00537, partly present)]
Step 1: p-Xylene => 4-Methylbenzyl alcohol. Reaction R05288. No gene is listed for this step.
Step 2: 4-Methylbenzyl alcohol => p-Tolualdehyde. 4-Methylbenzyl alcohol + NAD+ <=> p-Tolualdehyde + NADH + H+ (R05282, EC 1.1.1.90). Catalysed by aryl-alcohol dehydrogenase: SLINC_7691.
Step 3: p-Tolualdehyde => Toluate. p-Tolualdehyde + NADP+ + H2O <=> Toluate + NADPH + H+ (R05289, EC 1.2.1.28). Catalysed by benzaldehyde dehydrogenase (NAD): SLINC_7571.
Step 4: New starting compound: o-Xylene => 2-Methylbenzyl alcohol. Reaction R05442. No gene is listed for this step.
Step 5: 2-Methylbenzyl alcohol => 2-Methylbenzaldehyde. 2-Methylbenzyl alcohol + NAD+ <=> 2-Methylbenzaldehyde + NADH + H+ (R05348, EC 1.1.1.90). Catalysed by aryl-alcohol dehydrogenase: SLINC_7691.
Step 6: 2-Methylbenzaldehyde => o-Toluate. 2-Methylbenzaldehyde + NADP+ + H2O <=> o-Toluate + NADPH + H+ (R05663, EC 1.2.1.28). Catalysed by benzaldehyde dehydrogenase (NAD): SLINC_7571.
Step 7: New starting compound: m-Xylene => 3-Methylbenzyl alcohol. Reaction R05443. No gene is listed for this step.
Step 8: 3-Methylbenzyl alcohol => 3-Methylbenzaldehyde. 3-Methylbenzyl alcohol + NAD+ <=> 3-Methylbenzaldehyde + NADH + H+ (R05347, EC 1.1.1.90). Catalysed by aryl-alcohol dehydrogenase: SLINC_7691.
Step 9: 3-Methylbenzaldehyde => m-Methylbenzoate. 3-Methylbenzaldehyde + NADP+ + H2O <=> m-Methylbenzoate + NADPH + H+ (R05664, EC 1.2.1.28). Catalysed by benzaldehyde dehydrogenase (NAD): SLINC_7571.

[Toluene degradation, toluene => benzoate (module M00538, partly present)]
Step 1: Toluene => Benzyl alcohol. Reaction R02550. No gene is listed for this step.
Step 2: Benzyl alcohol => Benzaldehyde. Benzyl alcohol + NAD+ <=> Benzaldehyde + NADH + H+ (R01763, EC 1.1.1.90). Catalysed by aryl-alcohol dehydrogenase: SLINC_7691.
Step 3: Benzaldehyde => Benzoate. Benzaldehyde + NAD+ + H2O <=> Benzoate + NADH + H+ (R01419, EC 1.2.1.28). Catalysed by benzaldehyde dehydrogenase (NAD): SLINC_7571.

[Further reactions]
- 2-Hydroxymuconate semialdehyde => 2-Hydroxymuconate. 2-Hydroxymuconate semialdehyde + NAD+ + H2O <=> 2-Hydroxymuconate + NADH + H+ (R02762, EC 1.2.1.85). Catalysed by aminomuconate-semialdehyde/2-hydroxymuconate-6-semialdehyde dehydrogenase: SLINC_8207.
- 2-Hydroxymuconate <=> gamma-Oxalocrotonate (R03966, EC 5.3.2.6). Catalysed by 4-oxalocrotonate tautomerase: SLINC_6726.
- Acetaldehyde => Acetyl-CoA. Acetaldehyde + CoA + NAD+ <=> Acetyl-CoA + NADH + H+ (R00228, EC 1.2.1.10). Catalysed by acetaldehyde dehydrogenase / alcohol dehydrogenase: SLINC_7905.
- 2-Hydroxy-5-methyl-cis,cis-muconic semialdehyde => 2-Hydroxy-5-methyl-cis,cis-muconate. 2-Hydroxy-5-methyl-cis,cis-muconic semialdehyde + NAD+ + H2O <=> 2-Hydroxy-5-methyl-cis,cis-muconate + NADH + H+ (R05353, EC 1.2.1.85). Catalysed by aminomuconate-semialdehyde/2-hydroxymuconate-6-semialdehyde dehydrogenase: SLINC_8207.
- 2-Hydroxy-5-methyl-cis,cis-muconate <=> 2-Oxo-5-methyl-cis-muconate (R05389, EC 5.3.2.6). Catalysed by 4-oxalocrotonate tautomerase: SLINC_6726.
- trans-Cinnamate => cis-3-(3-Carboxyethenyl)-3,5-cyclohexadiene-1,2-diol. trans-Cinnamate + Oxygen + NADH + H+ <=> cis-3-(3-Carboxyethenyl)-3,5-cyclohexadiene-1,2-diol + NAD+ (R06783, EC 1.14.12.19). Catalysed by 3-phenylpropionate/trans-cinnamate dioxygenase ferredoxin reductase component: SLINC_2438, SLINC_2851; 3-phenylpropionate/trans-cinnamate dioxygenase ferredoxin component: SLINC_2219, SLINC_8109.
- 3,4-Dihydroxyphenylacetate => 2-Hydroxy-5-carboxymethylmuconate semialdehyde. 3,4-Dihydroxyphenylacetate + Oxygen <=> 2-Hydroxy-5-carboxymethylmuconate semialdehyde (R03303, EC 1.13.11.15). Catalysed by 3,4-dihydroxyphenylacetate 2,3-dioxygenase: SLINC_8208.
- 5-Carboxymethyl-2-hydroxymuconate <=> 5-Carboxy-2-oxohept-3-enedioate (R04379, EC 5.3.3.10). Catalysed by 5-carboxymethyl-2-hydroxymuconate isomerase: SLINC_2552.
- 2-Oxo-2,3-dihydrofuran-5-acetate => 3-Oxoadipate. 2-Oxo-2,3-dihydrofuran-5-acetate + H2O <=> 3-Oxoadipate (R02991, EC 3.1.1.24). Catalysed by 3-oxoadipate enol-lactonase: SLINC_0677, SLINC_7463; 3-oxoadipate enol-lactonase / 4-carboxymuconolactone decarboxylase: SLINC_6798, SLINC_7130.
- 3,4-Dihydroxybenzoate => 3-Carboxy-cis,cis-muconate. 3,4-Dihydroxybenzoate + Oxygen <=> 3-Carboxy-cis,cis-muconate (R01631, EC 1.13.11.3). Catalysed by protocatechuate 3,4-dioxygenase, alpha subunit: SLINC_7131; protocatechuate 3,4-dioxygenase, beta subunit: SLINC_7133.
- 3-Carboxy-cis,cis-muconate => 2-Carboxy-2,5-dihydro-5-oxofuran-2-acetate. 2-Carboxy-2,5-dihydro-5-oxofuran-2-acetate <=> 3-Carboxy-cis,cis-muconate (R03307, EC 5.5.1.2). Catalysed by 3-carboxy-cis,cis-muconate cycloisomerase: SLINC_7132.
- 2-Carboxy-2,5-dihydro-5-oxofuran-2-acetate => 2-Oxo-2,3-dihydrofuran-5-acetate. 2-Carboxy-2,5-dihydro-5-oxofuran-2-acetate <=> 2-Oxo-2,3-dihydrofuran-5-acetate + CO2 (R03470, EC 4.1.1.44). Catalysed by 4-carboxymuconolactone decarboxylase: SLINC_1783, SLINC_7972; 3-oxoadipate enol-lactonase / 4-carboxymuconolactone decarboxylase: SLINC_6798, SLINC_7130.
- 4-Hydroxybenzoate => 3,4-Dihydroxybenzoate. 4-Hydroxybenzoate + Oxygen + NADPH + H+ <=> 3,4-Dihydroxybenzoate + NADP+ + H2O (R01298, EC 1.14.13.2). Catalysed by p-hydroxybenzoate 3-monooxygenase: SLINC_1488, SLINC_3509.
- 3-Hydroxybenzaldehyde => 3-Hydroxybenzoate. 3-Hydroxybenzaldehyde + NAD+ + H2O <=> 3-Hydroxybenzoate + NADH + H+ (R07667, EC 1.2.1.28). Catalysed by benzaldehyde dehydrogenase (NAD): SLINC_7571.
- Phenol => 4-Hydroxybenzoate. 4-Hydroxybenzoate <=> Phenol + CO2 (R01238, EC 4.1.1.61). Catalysed by flavin prenyltransferase: SLINC_4905.
- epsilon-Caprolactone => 6-Hydroxyhexanoic acid. epsilon-Caprolactone + H2O <=> 6-Hydroxyhexanoic acid (R03751, EC 3.1.1.17, 3.1.1.83). Catalysed by gluconolactonase: SLINC_5802; epsilon-lactone hydrolase: SLINC_0027.
- Adipate semialdehyde => Adipate. Adipate semialdehyde + NADP+ + H2O <=> Adipate + NADPH + H+ (R05099, EC 1.2.1.4). Catalysed by NADP-dependent aldehyde dehydrogenase: SLINC_2143.
- 2,4-Dichlorophenol => 3,5-Dichlorocatechol. 2,4-Dichlorophenol + Oxygen + NADPH + H+ <=> 3,5-Dichlorocatechol + NADP+ + H2O (R03997, EC 1.14.13.20). Catalysed by 2,4-dichlorophenol 6-monooxygenase: SLINC_1036.
- 2-Chloromaleylacetate => 2-Maleylacetate. 2-Chloromaleylacetate + NADH <=> 2-Maleylacetate + NAD+ + Cl- (R05355, EC 1.3.1.32). Catalysed by maleylacetate reductase: SLINC_1034.
- 4-Chlorophenol => 4-Chlorocatechol. 4-Chlorophenol + Oxygen + NADPH + H+ <=> 4-Chlorocatechol + NADP+ + H2O (R05441, EC 1.14.13.20). Catalysed by 2,4-dichlorophenol 6-monooxygenase: SLINC_1036.
- (4R,7R)-4-Isopropenyl-7-methyl-2-oxo-oxepanone => (3R)-6-Hydroxy-3-isopropenyl-heptanoate. (4R,7R)-4-Isopropenyl-7-methyl-2-oxo-oxepanone + H2O <=> (3R)-6-Hydroxy-3-isopropenyl-heptanoate (R06390, EC 3.1.1.83). Catalysed by epsilon-lactone hydrolase: SLINC_0027.
- Phenylpropanoate => cis-3-(Carboxy-ethyl)-3,5-cyclo-hexadiene-1,2-diol. Phenylpropanoate + Oxygen + NADH + H+ <=> cis-3-(Carboxy-ethyl)-3,5-cyclo-hexadiene-1,2-diol + NAD+ (R06782, EC 1.14.12.19). Catalysed by 3-phenylpropionate/trans-cinnamate dioxygenase ferredoxin reductase component: SLINC_2438, SLINC_2851; 3-phenylpropionate/trans-cinnamate dioxygenase ferredoxin component: SLINC_2219, SLINC_8109.
- 1-Hydroxymethylnaphthalene => 1-Naphthaldehyde. 1-Hydroxymethylnaphthalene + NAD+ <=> 1-Naphthaldehyde + NADH + H+ (R06917, EC 1.1.1.1). Catalysed by S-(hydroxymethyl)glutathione dehydrogenase / alcohol dehydrogenase: SLINC_1943, SLINC_2639; acetaldehyde dehydrogenase / alcohol dehydrogenase: SLINC_7905; alcohol dehydrogenase, propanol-preferring: SLINC_3153, SLINC_7958.
- (2-Naphthyl)methanol => 2-Naphthaldehyde. (2-Naphthyl)methanol + NAD+ <=> 2-Naphthaldehyde + NADH + H+ (R06927, EC 1.1.1.1). Catalysed by S-(hydroxymethyl)glutathione dehydrogenase / alcohol dehydrogenase: SLINC_1943, SLINC_2639; acetaldehyde dehydrogenase / alcohol dehydrogenase: SLINC_7905; alcohol dehydrogenase, propanol-preferring: SLINC_3153, SLINC_7958.
- 2-Bromomaleylacetate => 2-Maleylacetate. 2-Bromomaleylacetate + NADH + H+ <=> 2-Maleylacetate + NAD+ + Bromide (R07781, EC 1.3.1.32). Catalysed by maleylacetate reductase: SLINC_1034.
